Path2Models BMID000000142788: Inositol phosphate metabolism
Organism: Bordetella bronchiseptica 253
7 reactions and 7 genes.
The model assigns no subsystems; reactions are grouped by the KEGG pathway of their KEGG reaction, so a group may be only a fragment of its pathway. Arrows are two-way because the pipeline did not curate directions.

1. D-glyceraldehyde-3-phosphate aldose-ketose-isomerase, EC 5.3.1.1
   glycerone phosphate <=> D-glyceraldehyde 3-phosphate  (intracellular)
   Genes: BN112_4539

2. 1D-myo-Inositol 3-phosphate phosphohydrolase, EC 3.1.3.25
   H2O + 1D-myo-inositol 3-phosphate(2-) <=> myo-inositol + phosphate  (intracellular)
   Genes: BN112_1786 or BN112_4241

3. 1D-myo-Inositol 4-phosphate phosphohydrolase, EC 3.1.3.25
   H2O + 1D-myo-inositol 4-phosphate(2-) <=> myo-inositol + phosphate  (intracellular)
   Genes: BN112_1786 or BN112_4241

4. 1D-myo-Inositol 1-phosphate phosphohydrolase, EC 3.1.3.25
   H2O + 1D-myo-inositol 1-phosphate(2-) <=> myo-inositol + phosphate  (intracellular)
   Genes: BN112_1786 or BN112_4241

5. 1-Phosphatidyl-D-myo-inositol inositolphosphohydrolase, EC 3.1.4.3, 4.6.1.13
   H2O + a 1-phosphatidyl-1D-myo-inositol <=> 1,2-diacyl-sn-glycerol + 1D-myo-inositol 1-phosphate(2-)  (intracellular)
   Genes: BN112_1209

6. 3-Oxopropanoate:NAD+ oxidoreductase (decarboxylating, CoA-acetylating), EC 1.2.1.-, 1.2.1.18, 1.2.1.27
   CoA + 3-oxopropanoate + NAD(+) <=> NADH(2-) + CO(2) + acetyl-CoA(4-)  (intracellular)
   Genes: BN112_0738 or BN112_2574 or BN112_4683

7. 3-Oxopropanoate:NADP+ oxidoreductase (decarboxylating, CoA-acetylating), EC 1.2.1.-, 1.2.1.18
   CO(2) + acetyl-CoA(4-) + NADPH <=> CoA + 3-oxopropanoate + NADP(+)  (intracellular)
   Genes: BN112_0738 or BN112_2574 or BN112_4683